One subsystem of akk_GCF_026072915.1 (Zhangjyfree/fast-mic-manuscript), a genome-scale metabolic model of an organism or community that the file does not name: 5 reactions and 3 genes.

1. glutamine racemase, EC 5.1.1.10, 5.1.1.1
   L-Glutamine <-> D-Glutamine  (cytosol)
   Genes: NZ_AP025943_1_2009 or NZ_AP025943_1_2188 or NZ_AP025943_1_2434

2. serine racemase, EC 5.1.1.10, 5.1.1.1
   L-Serine <-> D-Serine  (cytosol)
   Genes: NZ_AP025943_1_2009 or NZ_AP025943_1_2188 or NZ_AP025943_1_2434

3. ornithine racemase, EC 5.1.1.10, 5.1.1.1
   Ornithine <-> D-Ornithine  (cytosol)
   Genes: NZ_AP025943_1_2009 or NZ_AP025943_1_2188 or NZ_AP025943_1_2434

4. 2-Amino-3-mercaptopropionic acid racemase, EC 5.1.1.10, 5.1.1.1
   L-Cysteine <-> D-Cysteine  (cytosol)
   Genes: NZ_AP025943_1_2009 or NZ_AP025943_1_2188 or NZ_AP025943_1_2434

5. amino-acid racemase, EC 5.1.1.10, 5.1.1.1
   L-Amino acid <-> D-Amino acid  (cytosol)
   Genes: NZ_AP025943_1_2009 or NZ_AP025943_1_2188 or NZ_AP025943_1_2434

Subsystem: staphyloferrin A biosynthesis